# Sulfur cycle - Shewanella chilikensis
KEGG pathway schk01320
Organism: Shewanella chilikensis (Prokaryotes > Bacteria > other Gammaproteobacteria > Shewanella)
The steps and any description are KEGG's general ones. This genome's genes are matched to them by orthology.
Class: Pathway map

Sulfur is one of the six most common chemical elements CHNOPS that constitute living organisms. This map shows a biogeochemical cycle of sulfur compounds and how different microorganisms are responsible for chemical transformations under different environments including atmospheric, hydrospheric and lithospheric environments. Details of chemical reactions and responsible enzymes are shown in map00920 for Sulfur metabolism. Here chemical transformations are represented by KEGG modules, including sulfur reduction from elemental sulfur to hydrogen sulfide by sulfur-reducing bacteria and archaea, sulfide oxidation from hydrogen sulfide to elemental sulfur by sulfur-oxidizing phototrophs, sulfur oxidataion from thiosulfate to sulfate by sulfur-oxidizing chemotrophs, dissimilatory sulfate reduction by sulfate-reducing bacteria and archaea, and assimilatory sulfate reduction by both prokaryotes and eukaryotes excluding animals.

## Assimilatory sulfate reduction, sulfate => H2S (module M00176, complete in this genome)
1) Sulfate => Adenylyl sulfate. ATP + Sulfate <=> Diphosphate + Adenylyl sulfate (R00529, EC 2.7.7.4). Catalysed by sulfate adenylyltransferase subunit 1: cysN (GII14_17220); sulfate adenylyltransferase subunit 2: cysD (GII14_17225).
2) Adenylyl sulfate => 3'-Phosphoadenylyl sulfate. ATP + Adenylyl sulfate <=> ADP + 3'-Phosphoadenylyl sulfate (R00509, EC 2.7.1.25). Catalysed by adenylylsulfate kinase: cysC (GII14_17210).
3) 3'-Phosphoadenylyl sulfate => Sulfite. Thioredoxin + 3'-Phosphoadenylyl sulfate <=> Thioredoxin disulfide + Sulfite + Adenosine 3',5'-bisphosphate (R02021, EC 1.8.4.8). Catalysed by phosphoadenosine phosphosulfate reductase: GII14_17245.
4) Sulfite => Hydrogen sulfide. Hydrogen sulfide + 3 NADP+ + 3 H2O <=> Sulfite + 3 NADPH + 3 H+ (R00858, EC 1.8.1.2). Catalysed by sulfite reductase (NADPH) flavoprotein alpha-component: GII14_17255; sulfite reductase (NADPH) hemoprotein beta-component: cysI (GII14_17250).

## Further reactions
  Thiosulfate => Tetrathionate. 2 Thiosulfate + 2 Ferricytochrome c <=> Tetrathionate + 2 Ferrocytochrome c (R00029, EC 1.8.2.2). Catalysed by thiosulfate dehydrogenase: GII14_02340.
  Hydrogen sulfide => L-Cysteine. O-Acetyl-L-serine + Hydrogen sulfide <=> L-Cysteine + Acetate (R00897, EC 2.5.1.47). Catalysed by cysteine synthase: cysK (GII14_13580).
  Links Tetrathionate and Thiosulfate. Tetrathionate + 2 e- <=> 2 Thiosulfate (R10150). Catalysed by tetrathionate reductase subunit A: ttrA (GII14_03295); tetrathionate reductase subunit B: GII14_03305; tetrathionate reductase subunit C: GII14_03300.
  Links S,S-Dimethyl-beta-propiothetin and Acrylic acid + Dimethyl sulfide. S,S-Dimethyl-beta-propiothetin <=> Dimethyl sulfide + Acrylic acid (R02574, EC 4.4.1.3). Catalysed by dimethylpropiothetin dethiomethylase: GII14_20660.

## Modules complete in this genome
  Cysteine biosynthesis, serine => cysteine (M00021)
  Assimilatory sulfate reduction, sulfate => H2S (M00176)
